One subsystem of Path2Models BMID000000141767, a genome-scale metabolic model of Thermosipho melanesiensis (strain BI429 / DSM 12029): 87 reactions and 93 genes.
The model assigns no subsystems; reactions are grouped by the KEGG pathway of their KEGG reaction, so a group may be only a fragment of its pathway. Arrows are two-way because the pipeline did not curate directions.

- pyruvate + ATP <=> H(+) + ADP + phosphoenolpyruvate in the intracellular. ATP:pyruvate 2-O-phosphotransferase (EC 2.7.1.40), encoded by Tmel_0922 or Tmel_0381 or MetaCyc_GHM1_970_MONOMER. KEGG R00200.
- H(+) + pyruvate + GTP <=> H(+) + GDP(2-) + phosphoenolpyruvate in the intracellular. GTP:pyruvate 2-O-phosphotransferase (EC 2.7.1.40), encoded by Tmel_0922 or Tmel_0381. KEGG R00430.
- thioredoxin + GDP(2-) <=> thioredoxin disulfide + H2O + dGDP in the intracellular. 2'-Deoxyguanosine 5'-diphosphate:oxidized-thioredoxin 2'-oxidoreductase (EC 1.17.4.1), encoded by Tmel_0606. KEGG R02019.
- dGDP + ADP <=> ATP + dGMP(2-) in the intracellular. ATP:dGMP phosphotransferase (EC 2.7.4.12, 2.7.4.8), encoded by Tmel_0099. KEGG R02090.
- H2O + dGMP(2-) <=> 2'-deoxyguanosine + phosphate in the intracellular. 2'-Deoxyguanosine 5'-monophosphate phosphohydrolase (EC 3.1.3.2, 3.1.3.31, 3.1.3.5, 3.1.3.6, 3.6.1.11), encoded by Tmel_0123 or Tmel_0836. KEGG R01968.
- guanine + 2-deoxy-alpha-D-ribose 1-phosphate(2-) <=> 2'-deoxyguanosine + phosphate in the intracellular. Deoxyguanosine:orthophosphate ribosyltransferase (EC 2.4.2.1, 2.4.2.4), encoded by Tmel_0852 or Tmel_1526. KEGG R01969.
- H(+) + dGMP(2-) + ADP <=> ATP + 2'-deoxyguanosine in the intracellular. ATP:deoxyguanosine 5'-phosphotransferase (EC 2.7.1.113, 2.7.1.74), encoded by Tmel_0123 or Tmel_0836. KEGG R01967.
- H2O + dGTP(3-) <=> H(+) + diphosphate(3-) + dGMP(2-) in the intracellular. 2'-Deoxyguanosine 5'-triphosphate diphosphohydrolase (EC 3.5.4.25, 3.6.1.-, 3.6.1.19, 3.6.1.23, 3.6.1.55, 3.6.1.56), encoded by Tmel_0184 or Tmel_1518. KEGG R01855.
- H2O + L-glutamine zwitterion + 5-phosphoribosyl diphosphate <=> diphosphate(3-) + 5-phosphonato-D-ribosylaminium(1-) + L-glutamate in the intracellular. 5-phosphoribosylamine:diphosphate phospho-alpha-D-ribosyltransferase (glutamate-amidating) (EC 2.4.2.14), encoded by Tmel_0389 or MetaCyc_GHM1_412_MONOMER. KEGG R01072.
- H2O + 5'-xanthylate(2-) + ATP + L-glutamine zwitterion <=> 2 H(+) + diphosphate(3-) + GMP(3-) + AMP + L-glutamate in the intracellular. Xanthosine-5'-phosphate:L-glutamine amido-ligase (AMP-forming) (EC 6.3.4.1, 6.3.5.2), encoded by Tmel_0718 or MetaCyc_GHM1_1921_MONOMER or MetaCyc_GHM1_764_MONOMER. KEGG R01231.
- H2O + ATP + L-glutamine zwitterion + N(2)-formyl-N(1)-(5-phospho-D-ribosyl)glycinamide(2-) <=> H(+) + 2-(Formamido)-N1-(5-prime-phosphoribosyl)acetamidine + ADP + L-glutamate + phosphate in the intracellular. 5'-Phosphoribosylformylglycinamide:L-glutamine amido-ligase (ADP-forming) (EC 6.3.5.3), encoded by Tmel_1234 or Tmel_1235 or Tmel_1236 or MetaCyc_GHM1_1287_MONOMER or MetaCyc_GHM1_1288_MONOMER or MetaCyc_GHM1_1289_MONOMER. KEGG R04463.
- H(+) + ATP + 2-(Formamido)-N1-(5-prime-phosphoribosyl)acetamidine <=> H(+) + 5-amino-1-(5-phosphonato-D-ribosyl)imidazol-3-ium + ADP + phosphate in the intracellular. 2-(Formamido)-N1-(5-phosphoribosyl)acetamidine cyclo-ligase (ADP-forming) (EC 6.3.3.1), encoded by Tmel_0385 or MetaCyc_GHM1_408_MONOMER. KEGG R04208.
- 2 H(+) + 5-carboxylatoamino-1-(5-O-phosphonato-D-ribosyl)imidazole(3-) + ADP + phosphate <=> ATP + 5-amino-1-(5-phosphonato-D-ribosyl)imidazol-3-ium + bicarbonate in the intracellular. 5-amino-1-(5-phospho-D-ribosyl)imidazole:carbon-dioxide ligase (ADP-forming) (EC 6.3.4.18), no gene assigned. KEGG R07404.
- 2 H(+) + 5-amino-1-(5-phosphonato-D-ribosyl)imidazole-4-carboxylate <=> CO(2) + 5-amino-1-(5-phosphonato-D-ribosyl)imidazol-3-ium in the intracellular. 1-(5-phospho-D-ribosyl)-5-amino-4-imidazolecarboxylate carboxy-lyase (EC 4.1.1.21), encoded by MetaCyc_GHM1_1285_MONOMER. KEGG R04209.
- 2 H(+) + carbamoyl phosphate(2-) + ADP <=> CO(2) + NH4(+) + ATP in the intracellular. ATP:carbamate phosphotransferase (EC 2.7.2.2), encoded by Tmel_1927 or MetaCyc_GHM1_1990_MONOMER. KEGG R00150.
- H(+) + adenine + H2O <=> NH4(+) + hypoxanthine in the intracellular. Adenine aminohydrolase (EC 3.5.4.2), encoded by Tmel_1731 or MetaCyc_GHM1_1793_MONOMER. KEGG R01244.
- hypoxanthine + 2-deoxy-alpha-D-ribose 1-phosphate(2-) <=> phosphate + 2'-deoxyinosine in the intracellular. Deoxyinosine:orthophosphate ribosyltransferase (EC 2.4.2.1, 2.4.2.4), encoded by Tmel_0852 or Tmel_1526. KEGG R02748.
- H(+) + H2O + 2'-deoxyadenosine <=> NH4(+) + 2'-deoxyinosine in the intracellular. Deoxyadenosine aminohydrolase (EC 3.5.4.17, 3.5.4.4), no gene assigned. KEGG R02556.
- 2 H(+) + diphosphate(3-) + GMP(3-) + AMP <=> NH4(+) + 5'-xanthylate(2-) + ATP in the intracellular. Xanthosine-5'-phosphate:ammonia ligase (AMP-forming) (EC 6.3.4.1, 6.3.5.2), encoded by Tmel_0718 or MetaCyc_GHM1_764_MONOMER. KEGG R01230.
- H(+) + H2O + adenosine <=> NH4(+) + inosine in the intracellular. Adenosine aminohydrolase (EC 3.5.4.4), no gene assigned. KEGG R01560.
- inosine + phosphate <=> IMP(2-) + H2O in the intracellular. Inosine 5'-monophosphate phosphohydrolase (EC 3.1.3.1, 3.1.3.31, 3.1.3.5), encoded by Tmel_0123 or Tmel_0836. KEGG R01126.
- H(+) + IMP(2-) + L-aspartate(1-) + GTP <=> 2 H(+) + GDP(2-) + N(6)-(1,2-dicarboxylatoethyl)-AMP(4-) + phosphate in the intracellular. IMP:L-aspartate ligase (GDP-forming) (EC 6.3.4.4), encoded by Tmel_0313 or MetaCyc_GHM1_329_MONOMER. KEGG R01135.
- AMP + fumarate(2-) <=> N(6)-(1,2-dicarboxylatoethyl)-AMP(4-) in the intracellular. N6-(1,2-dicarboxyethyl)AMP AMP-lyase (fumarate-forming) (EC 4.3.2.2), encoded by Tmel_1243 or MetaCyc_GHM1_1296_MONOMER. KEGG R01083.
- H(+) + GMP(3-) + ATP <=> GDP(2-) + ADP in the intracellular. ATP:GMP phosphotransferase (EC 2.7.4.8), encoded by Tmel_0099 or MetaCyc_GHM1_104_MONOMER. KEGG R00332.
- A 3'-phosphopolynucleotide + phosphate <=> GDP(2-) + A 3'-phosphopolynucleotide in the intracellular. polyribonucleotide:phosphate guanylyltransferase (EC 2.7.7.8), encoded by Tmel_1612. KEGG R00439.
- A 3'-phosphopolynucleotide + phosphate <=> A 3'-phosphopolynucleotide + ADP in the intracellular. polyribonucleotide:phosphate adenylyltransferase (EC 2.7.7.8), encoded by Tmel_1612. KEGG R00437.
- ATP + A 3'-phosphopolynucleotide <=> diphosphate(3-) + A 3'-phosphopolynucleotide in the intracellular. ATP:polynucleotide adenylyltransferase (EC 2.7.7.19, 2.7.7.48, 2.7.7.6), encoded by Tmel_0098 or Tmel_0501 or Tmel_0502 or Tmel_0981. KEGG R00435.
- A 3'-phosphopolynucleotide + GTP <=> diphosphate(3-) + A 3'-phosphopolynucleotide in the intracellular. GTP:RNA guanylyltransferase (DNA-directed) (EC 2.7.7.48, 2.7.7.6), encoded by Tmel_0098 or Tmel_0501 or Tmel_0502 or Tmel_0981. KEGG R00441.
- ATP <=> diphosphate(3-) + 3',5'-cyclic AMP(1-) in the intracellular. ATP diphosphate-lyase (cyclizing; 3',5'-cyclic-AMP-forming) (EC 4.6.1.1), encoded by Tmel_0331 or MetaCyc_GHM1_347_MONOMER. KEGG R00089.
- diphosphate(3-) + DNA <=> dATP + DNA in the intracellular. Deoxyadenosine 5'-triphosphate:DNA deoxynucleotidyltransferase (DNA-directed) (EC 2.7.7.7), encoded by Tmel_0478 or Tmel_0535 or Tmel_1039 or Tmel_1151 or Tmel_1397 or Tmel_1524 or Tmel_1899 or Tmel_1917. KEGG R00375.
- thioredoxin + ATP <=> thioredoxin disulfide + H2O + dATP in the intracellular. 2'-Deoxyadenosine 5'-triphosphate:oxydized-thioredoxin 2'-oxidoreductase (EC 1.17.4.2), encoded by Tmel_0604. KEGG R02014.
- ATP + dADP <=> dATP + ADP in the intracellular. ATP:dADP phosphotransferase (EC 2.7.4.6), encoded by Tmel_0381 or Tmel_0922 or MetaCyc_GHM1_404_MONOMER. KEGG R01137.
- pyruvate + dATP <=> H(+) + dADP + phosphoenolpyruvate in the intracellular. dATP:pyruvate 2-O-phosphotransferase (EC 2.7.1.40), encoded by Tmel_0922 or Tmel_0381. KEGG R01138.
- thioredoxin + ADP <=> thioredoxin disulfide + H2O + dADP in the intracellular. 2'-Deoxyadenosine 5'-diphosphate:oxidized-thioredoxin 2'-oxidoreductase (EC 1.17.4.1), encoded by Tmel_0606. KEGG R02017.
- dADP + ADP <=> ATP + dAMP in the intracellular. ATP:dAMP phosphotransferase (EC 2.7.4.11, 2.7.4.3), encoded by Tmel_0974. KEGG R01547.
- H2O + dAMP <=> 2'-deoxyadenosine + phosphate in the intracellular. 2'-Deoxyadenosine 5'-monophosphate phosphohydrolase (EC 3.1.3.5), encoded by Tmel_0123 or Tmel_0836. KEGG R02088.
- adenine + 2-deoxy-alpha-D-ribose 1-phosphate(2-) <=> 2'-deoxyadenosine + phosphate in the intracellular. Deoxyadenosine:orthophosphate ribosyltransferase (EC 2.4.2.1, 2.4.2.4), encoded by Tmel_0852 or Tmel_1526. KEGG R02557.
- H(+) + dAMP + ADP <=> ATP + 2'-deoxyadenosine in the intracellular. ATP:deoxyadenosine 5'-phosphotransferase (EC 2.7.1.74, 2.7.1.76), encoded by Tmel_0123 or Tmel_0836. KEGG R02089.
- thioredoxin + GTP <=> thioredoxin disulfide + H2O + dGTP(3-) in the intracellular. 2'-Deoxyguanosine 5'-triphosphate:oxydized-thioredoxin 2'-oxidoreductase (EC 1.17.4.2), encoded by Tmel_0604. KEGG R02020.
- H(+) + ATP + dGDP <=> dGTP(3-) + ADP in the intracellular. ATP:dGDP phosphotransferase (EC 2.7.4.6), encoded by Tmel_0381 or Tmel_0922 or MetaCyc_GHM1_404_MONOMER. KEGG R01857.
- diphosphate(3-) + DNA <=> dGTP(3-) + DNA in the intracellular. Deoxyguanosine 5'-triphosphate:DNA deoxynucleotidyltransferase (DNA-directed) (EC 2.7.7.7), encoded by Tmel_0478 or Tmel_0535 or Tmel_1039 or Tmel_1151 or Tmel_1397 or Tmel_1524 or Tmel_1899 or Tmel_1917. KEGG R00376.
- pyruvate + dGTP(3-) <=> H(+) + dGDP + phosphoenolpyruvate in the intracellular. dGTP:pyruvate 2-O-phosphotransferase (EC 2.7.1.40), encoded by Tmel_0922 or Tmel_0381. KEGG R01858.
- adenine + 5-phosphoribosyl diphosphate <=> diphosphate(3-) + AMP in the intracellular. AMP:diphosphate phospho-D-ribosyltransferase (EC 2.4.2.7, 2.4.2.8), encoded by Tmel_1842 or MetaCyc_GHM1_1904_MONOMER. KEGG R00190.
- hypoxanthine + 5-phosphoribosyl diphosphate <=> diphosphate(3-) + IMP(2-) in the intracellular. IMP:diphosphate phospho-D-ribosyltransferase (EC 2.4.2.8), encoded by Tmel_1560 or MetaCyc_GHM1_1621_MONOMER. KEGG R01132.
- H(+) + NADH(2-) + 5'-xanthylate(2-) <=> IMP(2-) + H2O + NAD(+) in the intracellular. IMP:NAD+ oxidoreductase (EC 1.1.1.205), encoded by Tmel_1578 or MetaCyc_GHM1_1640_MONOMER. KEGG R01130.
- H2O + ITP(3-) <=> H(+) + diphosphate(3-) + IMP(2-) in the intracellular. Inosine 5'-triphosphate pyrophosphohydrolase (EC 3.6.1.-, 3.6.1.19, 3.6.1.8), encoded by Tmel_0184 or Tmel_1518. KEGG R00720.
- IMP(2-) + H2O <=> 5-formamido-1-(5-phospho-D-ribosyl)imidazole-4-carboxamide(2-) in the intracellular. IMP 1,2-hydrolase (decyclizing) (EC 2.1.2.3, 3.5.4.10), encoded by Tmel_0387 or Tmel_1545 or MetaCyc_GHM1_1606_MONOMER. KEGG R01127.
- 10-formyltetrahydrofolate(2-) + 5-amino-1-(5-phospho-D-ribosyl)imidazole-4-carboxamide(2-) <=> 5-formamido-1-(5-phospho-D-ribosyl)imidazole-4-carboxamide(2-) + (6S)-5,6,7,8-tetrahydrofolate in the intracellular. 10-Formyltetrahydrofolate:5'-phosphoribosyl-5-amino-4-imidazolecarboxamide formyltransferase (EC 2.1.2.3), encoded by Tmel_0387 or Tmel_1545 or Tmel_0304 or Tmel_0388 or MetaCyc_GHM1_410_MONOMER. KEGG R04560.
- ATP + 5-amino-1-(5-phospho-D-ribosyl)imidazole-4-carboxamide(2-) + formate <=> 5-formamido-1-(5-phospho-D-ribosyl)imidazole-4-carboxamide(2-) + ADP + phosphate in the intracellular. 5-formaminoimidazole-4-carboxamide-1-beta-D-ribofuranosyl 5'-monophosphate synthetase (EC 6.3.4.-), encoded by Tmel_0387 or Tmel_1545. KEGG R06975.
- H(+) + N(2)-formyl-N(1)-(5-phospho-D-ribosyl)glycinamide(2-) + (6S)-5,6,7,8-tetrahydrofolate <=> 10-formyltetrahydrofolate(2-) + N(1)-(5-phospho-D-ribosyl)glycinamide(1-) in the intracellular. 10-Formyltetrahydrofolate:5'-phosphoribosylglycinamide formyltransferase (EC 2.1.2.2), encoded by Tmel_0388 or Tmel_0304 or Tmel_0387 or Tmel_1545 or MetaCyc_GHM1_411_MONOMER. KEGG R04325.
- H(+) + N(1)-(5-phospho-D-ribosyl)glycinamide(1-) + ADP + phosphate <=> glycine + ATP + 5-phosphonato-D-ribosylaminium(1-) in the intracellular. 5-Phospho-D-ribosylamine:glycine ligase (ADP-forming) (EC 6.3.4.13), encoded by Tmel_0386 or MetaCyc_GHM1_409_MONOMER. KEGG R04144.
- glycine + 5-formimidoyltetrahydrofolate(2-) <=> N-formimidoylglycine zwitterion + (6S)-5,6,7,8-tetrahydrofolate in the intracellular. 5-Formiminotetrahydrofolate:glycine N-formiminotransferase (EC 2.1.2.4), encoded by Tmel_1173. KEGG R02729.
- hypoxanthine + D-ribose 5-phosphate <=> IMP(2-) + H2O in the intracellular. 5'-Inosinate phosphoribohydrolase (EC 3.2.2.12), encoded by Tmel_1560. KEGG R01128.
- 9H-xanthine + 5-phosphoribosyl diphosphate <=> diphosphate(3-) + 5'-xanthylate(2-) in the intracellular. XMP:pyrophosphate phosphoribosyltransferase (EC 2.4.2.22, 2.4.2.8), encoded by Tmel_1560. KEGG R02142.
- guanine + 5-phosphoribosyl diphosphate <=> diphosphate(3-) + GMP(3-) in the intracellular. GMP:diphosphate 5-phospho-alpha-D-ribosyltransferase (EC 2.4.2.22, 2.4.2.7, 2.4.2.8), encoded by Tmel_1560 or Tmel_1842 or MetaCyc_GHM1_1621_MONOMER. KEGG R01229.
- guanosine + phosphate <=> GMP(3-) + H2O in the intracellular. Guanosine 5'-monophosphate phosphohydrolase (EC 3.1.3.1, 3.1.3.2, 3.1.3.25, 3.1.3.31, 3.1.3.5, 3.1.3.6, 3.6.1.11), encoded by Tmel_0123 or Tmel_0836. KEGG R01227.
- H2O + GTP <=> H(+) + diphosphate(3-) + GMP(3-) in the intracellular. GTP diphosphohydrolase (diphosphate-forming) (EC 3.5.4.25, 3.6.1.19, 3.6.1.55, 3.6.1.8, 3.6.1.9), encoded by Tmel_0184 or Tmel_1518. KEGG R00426.
- H(+) + diphosphate(3-) + 5'-xanthylate(2-) <=> XTP(3-) + H2O in the intracellular. XTP pyrophosphohydrolase (EC 3.6.1.-, 3.6.1.19), encoded by Tmel_0184 or Tmel_1518. KEGG R02720.
- dITP + H2O <=> H(+) + diphosphate(3-) + dIMP in the intracellular. 2'-Deoxyinosine-5'-triphosphate pyrophosphohydrolase (EC 3.6.1.-, 3.6.1.19), encoded by Tmel_0184 or Tmel_1518. KEGG R03531.
- diphosphate(3-) + 3',5'-cyclic GMP(1-) <=> GTP in the intracellular. GTP diphosphate-lyase (cyclizing; 3',5'-cyclic-GMP-forming) (EC 4.6.1.1, 4.6.1.2), encoded by Tmel_0331 or MetaCyc_GHM1_347_MONOMER. KEGG R00434.
- 5-phosphoribosyl diphosphate + 5-amino-4-imidazolecarboxyamide <=> diphosphate(3-) + 5-amino-1-(5-phospho-D-ribosyl)imidazole-4-carboxamide(2-) in the intracellular. 1-(5'-Phosphoribosyl)-5-amino-4-imidazolecarboxamide:pyrophosphate phosphoribosyltransferase (EC 2.4.2.7), encoded by Tmel_1842. KEGG R04378.
- (2S)-2-[5-amino-1-(5-O-phosphonato-beta-D-ribosyl)imidazole-4-carboxamido]succinate <=> 5-amino-1-(5-phospho-D-ribosyl)imidazole-4-carboxamide(2-) + fumarate(2-) in the intracellular. 1-(5'-Phosphoribosyl)-5-amino-4-(N-succinocarboxamide)-imidazole AMP-lyase (EC 4.3.2.2), encoded by Tmel_1243 or MetaCyc_GHM1_1296_MONOMER. KEGG R04559.
- H(+) + guanosine 3',5'-bis(diphosphate) + H2O <=> diphosphate(3-) + GDP(2-) in the intracellular. guanosine-3',5'-bis(diphosphate) 3'-diphosphohydrolase (EC 3.1.7.2), encoded by MetaCyc_GHM1_1371_MONOMER. KEGG R00336.
- H(+) + GTP + ADP <=> ATP + GDP(2-) in the intracellular. ATP:GDP phosphotransferase (EC 2.7.4.6, 2.7.4.8), encoded by Tmel_0381 or Tmel_0922 or MetaCyc_GHM1_404_MONOMER. KEGG R00330.
- H(+) + H2O + GTP <=> H(+) + GDP(2-) + phosphate in the intracellular. GTP phosphohydrolase (EC 3.6.1.15, 3.6.1.3, 3.6.1.5, 3.6.5.-, 3.6.5.1, 3.6.5.2, 3.6.5.3, 3.6.5.4, 3.6.5.5, 3.6.5.6, 3.6.5.n1), encoded by MetaCyc_GHM1_1004_MONOMER or MetaCyc_GHM1_395_MONOMER or MetaCyc_GHM1_1566_MONOMER or MetaCyc_GHM1_1367_MONOMER. KEGG R00335.
- H2O + 5'-xanthylate(2-) <=> xanthosine + phosphate in the intracellular. Xanthosine 5'-phosphate phosphohydrolase (EC 3.1.3.5), encoded by Tmel_0123 or Tmel_0836. KEGG R02719.
- 9H-xanthine + alpha-D-ribose 1-phosphate(2-) <=> xanthosine + phosphate in the intracellular. Xanthosine:orthophosphate ribosyltransferase (EC 2.4.2.-, 2.4.2.1), encoded by Tmel_0852 or Tmel_1526 or MetaCyc_GHM1_898_MONOMER or MetaCyc_GHM1_1587_MONOMER. KEGG R02297.
- hypoxanthine + alpha-D-ribose 1-phosphate(2-) <=> inosine + phosphate in the intracellular. inosine:phosphate alpha-D-ribosyltransferase (EC 2.4.2.1, 2.4.2.15, 2.4.2.44), encoded by Tmel_0852 or Tmel_1526. KEGG R01863.
- H(+) + AMP + 5-phosphoribosyl diphosphate <=> ATP + D-ribose 5-phosphate in the intracellular. ATP:D-ribose-5-phosphate diphosphotransferase (EC 2.7.6.1), encoded by Tmel_0161 or MetaCyc_GHM1_172_MONOMER. KEGG R01049.
- H2O + ADP-D-ribose <=> 2 H(+) + AMP + D-ribose 5-phosphate in the intracellular. ADP-ribose ribophosphohydrolase (EC 3.6.1.-, 3.6.1.13, 3.6.1.21, 3.6.1.53), encoded by Tmel_0555. KEGG R01054.
- H(+) + (2S)-2-[5-amino-1-(5-O-phosphonato-beta-D-ribosyl)imidazole-4-carboxamido]succinate + ADP + phosphate <=> ATP + L-aspartate(1-) + 5-amino-1-(5-phosphonato-D-ribosyl)imidazole-4-carboxylate in the intracellular. 1-(5-Phosphoribosyl)-5-amino-4-carboxyimidazole:L-aspartate ligase (ADP-forming) (EC 6.3.2.6), encoded by Tmel_1233 or MetaCyc_GHM1_1286_MONOMER. KEGG R04591.
- 5-amino-1-(5-phosphonato-D-ribosyl)imidazole-4-carboxylate <=> 5-carboxylatoamino-1-(5-O-phosphonato-D-ribosyl)imidazole(3-) in the intracellular. 5-carboxyamino-1-(5-phospho-D-ribosyl)imidazole carboxymutase (EC 5.4.99.18), encoded by Tmel_1232 or MetaCyc_GHM1_1285_MONOMER. KEGG R07405.
- ATP + ADP <=> ATP + ADP in the intracellular. ATP:ADP phosphatransferase (EC 2.4.2.12, 2.7.4.6, 3.6.4.10), encoded by Tmel_0381 or Tmel_0922. KEGG R00124.
- AMP + ATP <=> 2 ADP in the intracellular. ATP:AMP phosphotransferase (EC 2.7.4.3), encoded by Tmel_0974 or MetaCyc_GHM1_1027_MONOMER. KEGG R00127.
- H(+) + ATP + IDP <=> ITP(3-) + ADP in the intracellular. ATP:IDP phosphotransferase (EC 2.7.4.6), encoded by Tmel_0381. KEGG R00722.
- H(+) + 3'-phosphoadenosine-5'-phosphosulfate + ADP <=> adenosine 5'-phosphosulfate + ATP in the intracellular. ATP:adenylylsulfate 3'-phosphotransferase (EC 2.7.1.25), encoded by Tmel_0167. KEGG R00509.
- dIDP + ATP <=> dITP + ADP in the intracellular. ATP:dIDP phosphotransferase (EC 2.7.4.6), encoded by Tmel_0381. KEGG R03530.
- H(+) + AMP + ADP <=> adenosine + ATP in the intracellular. ATP:adenosine 5'-phosphotransferase (EC 2.7.1.20, 2.7.1.74), encoded by Tmel_0123 or Tmel_0836. KEGG R00185.
- adenosine + phosphate <=> AMP + H2O in the intracellular. Adenosine 5'-monophosphate phosphohydrolase (EC 3.1.3.1, 3.1.3.2, 3.1.3.31, 3.1.3.5, 3.1.3.6, 3.6.1.11, 3.6.1.5, 3.6.1.9), encoded by Tmel_0123 or Tmel_0836. KEGG R00183.
- adenosine + phosphate <=> adenine + alpha-D-ribose 1-phosphate(2-) in the intracellular. Adenosine:phosphate alpha-D-ribosyltransferase (EC 2.4.2.1, 2.4.2.28), encoded by Tmel_0852 or Tmel_1526. KEGG R01561.
- H2O + adenosine <=> adenine + beta-D-ribose in the intracellular. Adenosine ribohydrolase (EC 3.2.2.1, 3.2.2.7, 3.2.2.8), encoded by Tmel_0852 or Tmel_1526. KEGG R01245.
- guanine + alpha-D-ribose 1-phosphate(2-) <=> guanosine + phosphate in the intracellular. guanosine:phosphate alpha-D-ribosyltransferase (EC 2.4.2.1, 2.4.2.15), encoded by Tmel_0852 or Tmel_1526 or MetaCyc_GHM1_898_MONOMER or MetaCyc_GHM1_1587_MONOMER. KEGG R02147.
- 2 H(+) + guanosine 3',5'-bis(diphosphate) + phosphate <=> H(+) + guanosine 3'-diphosphate 5'-triphosphate + H2O in the intracellular. guanosine 3'-diphosphate 5'-triphosphate 5'-phosphohydrolase (EC 3.6.1.11, 3.6.1.40), no gene assigned. KEGG R03409.
- H(+) + AMP + guanosine 3'-diphosphate 5'-triphosphate <=> ATP + GTP in the intracellular. ATP:GTP 3'-diphosphotransferase (EC 2.7.6.5), encoded by Tmel_1316 or MetaCyc_GHM1_1371_MONOMER. KEGG R00429.
- H2O + ATP <=> H(+) + ADP + phosphate in the intracellular. ATP phosphohydrolase (EC 3.6.3.6), encoded by MetaCyc_GHM1_949_MONOMER or MetaCyc_GHM1_26_MONOMER or MetaCyc_GHM1_437_MONOMER or MetaCyc_GHM1_622_MONOMER or MetaCyc_GHM1_992_MONOMER or MetaCyc_GHM1_1146_MONOMER or MetaCyc_GHM1_1356_MONOMER or MetaCyc_GHM1_1745_MONOMER or MetaCyc_GHM1_219_MONOMER. KEGG R00086.
- oxalurate + phosphate <=> carbamoyl phosphate(2-) + oxamate in the intracellular. Carbamoyl-phosphate:oxamate carbamoyltransferase (EC 2.1.3.5), no gene assigned. KEGG R02937.
- H(+) + oxalurate + NADPH <=> (-)-ureidoglycolate + NADP(+) in the intracellular. (S)-Ureidoglycolate:NADP+ oxidoreductase (EC 1.1.1.154), no gene assigned. KEGG R02936.

Subsystem: Purine metabolism